Purine synthesis in Leuconostoc lactis KACC 91922
Subsystem of AGORA2 Leuconostoc lactis KACC 91922, a genome-scale metabolic model of Leuconostoc lactis KACC 91922, version 2.01. It holds 11 reactions and 12 genes.
Reactions are grouped by the subsystem they have in other AGORA2 strains.

1. adenylsuccinate lyase, EC 4.3.2.2
   N6-(1,2-Dicarboxyethyl)-AMP <=> AMP + Fumarate  (cytoplasm)
   Genes: g.241841.CDS.39 or g.241841.CDS.39

2. adenylosuccinate lyase, EC 4.3.2.2
   (S)-2-[5-Amino-1-(5-phospho-D-ribosyl)imidazole-4-carboxamido]succinate <=> 5-Amino-1-(5-Phospho-D-ribosyl)imidazole-4-carboxamide + Fumarate  (cytoplasm)
   Genes: g.241841.CDS.39 or g.241841.CDS.39

3. Phosphoribosylaminoimidazolecarboxamide Formyltransferase, EC 2.1.2.3
   10-Formyltetrahydrofolate + 5-Amino-1-(5-Phospho-D-ribosyl)imidazole-4-carboxamide <=> 5-Formamido-1-(5-phospho-D-ribosyl)imidazole-4-carboxamide + 5,6,7,8-Tetrahydrofolate  (cytoplasm)
   Genes: g.241841.CDS.118 and g.241841.CDS.118

4. IMP Cyclohydrolase, EC 2.1.2.3, 3.5.4.10
   H2O + IMP <=> 5-Formamido-1-(5-phospho-D-ribosyl)imidazole-4-carboxamide  (cytoplasm)
   Genes: g.241841.CDS.118 and g.241841.CDS.118

5. Glutamine Phosphoribosyldiphosphate Amidotransferase, EC 2.4.2.14
   L-glutamine + H2O + 5-Phospho-alpha-D-ribose 1-diphosphate => L-glutamate + Diphosphate + 5-Phospho-beta-D-ribosylamine  (cytoplasm)
   Genes: g.241841.CDS.344

6. phosphoribosylglycinamide synthetase, EC 6.3.4.13
   ATP + Glycine + 5-Phospho-beta-D-ribosylamine => ADP + N1-(5-Phospho-D-ribosyl)glycinamide + H+ + phosphate  (cytoplasm)
   Genes: g.241841.CDS.455

7. phosphoribosylglycinamide formyltransferase, irreversible, EC 2.1.2.2
   10-Formyltetrahydrofolate + N1-(5-Phospho-D-ribosyl)glycinamide => N2-Formyl-N1-(5-phospho-D-ribosyl)glycinamide + H+ + 5,6,7,8-Tetrahydrofolate  (cytoplasm)
   Genes: g.241841.CDS.597 or g.241841.CDS.597

8. Phosphoribosylformylglycinamidine Synthase, EC 6.3.5.3
   ATP + N2-Formyl-N1-(5-phospho-D-ribosyl)glycinamide + L-glutamine + H2O => ADP + 2-(Formamido)-N1-(5-phospho-D-ribosyl)acetamidine + L-glutamate + H+ + phosphate  (cytoplasm)
   Genes: g.241841.CDS.243 and g.241841.CDS.468 and g.241841.CDS.155

9. phosphoribosylaminoimidazole synthase, EC 6.3.3.1
   ATP + 2-(Formamido)-N1-(5-phospho-D-ribosyl)acetamidine => ADP + 5-amino-1-(5-phospho-D-ribosyl)imidazole + 2 H+ + phosphate  (cytoplasm)
   Genes: g.241841.CDS.632 or g.241841.CDS.632

10. Phosphoribosylaminoimidazole carboxylase, EC 4.1.1.21
   5-amino-1-(5-phospho-D-ribosyl)imidazole + ATP + Bicarbonate => 5-amino-1-(5-phospho-D-ribosyl)imidazole-4-carboxylate + ADP + H+ + phosphate  (cytoplasm)
   Genes: g.241841.CDS.20 and g.241841.CDS.880

11. phosphoribosylaminoimidazolesuccinocarboxamide synthase, EC 6.3.2.6
   5-amino-1-(5-phospho-D-ribosyl)imidazole-4-carboxylate + L-aspartate + ATP => (S)-2-[5-Amino-1-(5-phospho-D-ribosyl)imidazole-4-carboxamido]succinate + ADP + H+ + phosphate  (cytoplasm)
   Genes: g.241841.CDS.923 or g.241841.CDS.632